palmitoleate biosynthesis II (plants and bacteria) in an organism or community that the file does not name
Subsystem of GCF_000154205.1_ASM15420v1_genomic (zimmmermann-kogadeeva-group/GEMsembler), a genome-scale metabolic model of an organism or community that the file does not name. It holds 6 reactions and 1 gene.

- H2O + Dodecanoyl-ACP → H+ + ACP + ddca in the cytosol. Dodecanoyl-[acyl-carrier-protein] hydrolase (EC 3.1.2.21), encoded by NZ_DS362249.1_434499_436337.
- H2O + Decanoyl-ACP → H+ + ACP + Decanoate in the cytosol. fatty-acyl-ACP hydrolase (EC 3.1.2.14), no gene assigned.
- H2O + Myristoyl-ACP → H+ + ACP + Myristic acid in the cytosol. fatty-acyl-ACP hydrolase (EC 3.1.2.14), no gene assigned.
- H2O + Octanoyl-ACP → H+ + ACP + octanoate in the cytosol. fatty-acyl-ACP hydrolase (EC 3.1.2.14), no gene assigned.
- H2O + Octadecanoyl-ACP → H+ + ACP + ocdca in the cytosol. fatty-acyl-ACP hydrolase (EC 3.1.2.14), no gene assigned.
- H2O + Stearoyl-[acyl-carrier protein] → H+ + ACP + ocdca in the cytosol. RXN-9548 (EC 3.1.2.14), no gene assigned.